AGORA2 Cutibacterium acnes HL027PA2: Nucleotide salvage pathway
Organism: Cutibacterium acnes HL027PA2
4 reactions and 7 genes.

1. Adenine Phosphoribosyltransferase, EC 2.4.2.7, 2.4.2.8
   Adenine + 5-Phospho-alpha-D-ribose 1-diphosphate => AMP + Diphosphate  (cytosol)
   Genes: HMPREF9610_RS09135 or WP_002516613.1
   Rhea 16612; KEGG R00190; MetaNetX MNXR95482

2. Guanine Phosphoribosyltransferase, EC 2.4.2.22, 2.4.2.7, 2.4.2.8
   Guanine + 5-Phospho-alpha-D-ribose 1-diphosphate => GMP + Diphosphate  (cytosol)
   Genes: HMPREF9610_RS01385 or HMPREF9610_RS06625
   Rhea 25427; KEGG R01229; MetaNetX MNXR100409

3. Hypoxanthine Phosphoribosyltransferase (Hypoxanthine), EC 2.4.2.8
   Hypoxanthine + 5-Phospho-alpha-D-ribose 1-diphosphate => IMP + Diphosphate  (cytosol)
   Genes: HMPREF9610_RS01385
   Rhea 17976; KEGG R01132; MetaNetX MNXR100752

4. uracil phosphoribosyltransferase, EC 2.4.2.9
   5-Phospho-alpha-D-ribose 1-diphosphate + uracil => Diphosphate + UMP  (cytosol)
   Genes: HMPREF9610_RS08305 and (WP_002514629.1 or HMPREF9610_RS10465 or HMPREF9610_RS08305)
   KEGG R00966; MetaNetX MNXR105142

Genes: HMPREF9610_RS09135, WP_002516613.1, HMPREF9610_RS01385, HMPREF9610_RS06625, HMPREF9610_RS08305, WP_002514629.1, HMPREF9610_RS10465